Pathway: Metabolic pathways - Halocatena salina (part 4 of 6)
KEGG pathway haad01100
Organism: Halocatena salina (Prokaryotes > Archaea > Methanobacteriota > Halocatena)
Genes are placed on KEGG's reference pathway by orthology. The organism may not use every step.

[Thiamine salvage pathway, HMP/HET => TMP (module M00899, partly present)]
Step 2: New starting compound: 4-Amino-5-hydroxymethyl-2-methylpyrimidine <=> 4-Amino-2-methyl-5-(phosphooxymethyl)pyrimidine. ATP + 4-Amino-5-hydroxymethyl-2-methylpyrimidine <=> ADP + 4-Amino-2-methyl-5-(phosphooxymethyl)pyrimidine (R03471, EC 2.7.1.49). Catalysed by hydroxymethylpyrimidine kinase / phosphomethylpyrimidine kinase / thiamine-phosphate diphosphorylase: thiD.
Step 3: 4-Amino-2-methyl-5-(phosphooxymethyl)pyrimidine <=> 4-Amino-5-hydroxymethyl-2-methylpyrimidine diphosphate. Reaction R04509 (thiD), as in step 4 of module M00896.
Step 4: 4-Amino-5-hydroxymethyl-2-methylpyrimidine diphosphate + 4-Methyl-5-(2-phosphooxyethyl)thiazole <=> Thiamin monophosphate. 4-Amino-5-hydroxymethyl-2-methylpyrimidine diphosphate + 4-Methyl-5-(2-phosphooxyethyl)thiazole <=> Diphosphate + Thiamin monophosphate (R03223, EC 2.5.1.3). Catalysed by hydroxymethylpyrimidine kinase / phosphomethylpyrimidine kinase / thiamine-phosphate diphosphorylase: thiD.

[UDP-GalNAc biosynthesis, Fru-6P => UDP-GalNAc (module M01002, partly present)]
Step 1: D-Fructose 6-phosphate <=> D-Glucosamine 6-phosphate. Reaction R00768 (glmS), as in step 1 of module M00909.
Step 2: D-Glucosamine 6-phosphate <=> D-Galactosamine 6-phosphate. Reaction R12220. No gene is listed for this step.
Step 3: D-Galactosamine 6-phosphate <=> alpha-D-Galactosamine 1-phosphate. Reaction R12221. No gene is listed for this step.
Step 4: alpha-D-Galactosamine 1-phosphate <=> N-Acetyl-alpha-D-galactosamine 1-phosphate. Acetyl-CoA + alpha-D-Galactosamine 1-phosphate <=> CoA + N-Acetyl-alpha-D-galactosamine 1-phosphate (R12242, EC 2.3.1.276). Catalysed by UDP-N-acetylglucosamine diphosphorylase / glucose-1-phosphate thymidylyltransferase / UDP-N-acetylgalactosamine diphosphorylase / glucosamine-1-phosphate N-acetyltransferase / galactosamine-1-phosphate N-acetyltransferase: MW046_03485.
Step 5: N-Acetyl-alpha-D-galactosamine 1-phosphate <=> UDP-N-acetyl-D-galactosamine. UTP + N-Acetyl-alpha-D-galactosamine 1-phosphate <=> Diphosphate + UDP-N-acetyl-D-galactosamine (R10183, EC 2.7.7.83). Catalysed by UDP-N-acetylglucosamine diphosphorylase / glucose-1-phosphate thymidylyltransferase / UDP-N-acetylgalactosamine diphosphorylase / glucosamine-1-phosphate N-acetyltransferase / galactosamine-1-phosphate N-acetyltransferase: MW046_03485.

[Serine biosynthesis, glycerate-3P => serine (module M00020, partly present)]
Step 1: 3-Phospho-D-glycerate <=> 3-Phosphonooxypyruvate. 3-Phospho-D-glycerate + NAD+ <=> 3-Phosphonooxypyruvate + NADH + H+ (R01513, EC 1.1.1.95). Catalysed by D-3-phosphoglycerate dehydrogenase / 2-oxoglutarate reductase: serA (MW046_05160), MW046_16980.
Step 2: 3-Phosphonooxypyruvate <=> O-Phospho-L-serine. Reaction R04173. No gene is listed for this step.
Step 3: O-Phospho-L-serine <=> L-Serine. O-Phospho-L-serine + H2O <=> L-Serine + Orthophosphate (R00582, EC 3.1.3.3). Catalysed by phosphoserine phosphatase: serB (MW046_05150).

[Methionine degradation (module M00035, partly present)]
Step 1: L-Methionine <=> S-Adenosyl-L-methionine. Orthophosphate + Diphosphate + S-Adenosyl-L-methionine <=> ATP + L-Methionine + H2O (R00177, EC 2.5.1.6). Catalysed by S-adenosylmethionine synthetase: MW046_01360.
Step 2: S-Adenosyl-L-methionine <=> S-Adenosyl-L-homocysteine. Reaction R04858. No gene is listed for this step.
Step 3: S-Adenosyl-L-homocysteine <=> L-Homocysteine. S-Adenosyl-L-homocysteine + H2O <=> Adenosine + L-Homocysteine (R00192, EC 3.13.2.1). Catalysed by adenosylhomocysteinase: MW046_07470.
Step 4: L-Serine + L-Homocysteine <=> L-Cystathionine. Reaction R01290. No gene is listed for this step.

[Heme biosynthesis, archaea, siroheme => heme (module M00847, partly present)]
Step 1: Siroheme <=> 12,18-Didecarboxysiroheme. Siroheme <=> 12,18-Didecarboxysiroheme + 2 CO2 (R12000, EC 4.1.1.111). Catalysed by siroheme decarboxylase: MW046_01895, MW046_09800.
Step 2: 12,18-Didecarboxysiroheme <=> Fe-coproporphyrin III. Reaction R12001. No gene is listed for this step.
Step 3: Fe-coproporphyrin III <=> Heme. Fe-coproporphyrin III + 2 Hydrogen peroxide <=> Heme + 2 CO2 + 4 H2O (R11522, EC 1.3.98.5). Catalysed by hydrogen peroxide-dependent heme synthase: MW046_04995.

[Lipoic acid biosynthesis, plants and bacteria, octanoyl-ACP => dihydrolipoyl-E2/H (module M00881, partly present)]
Step 1: Octanoyl-[acp] <=> [Lipoyl-carrier protein E2]-N6-octanoyl-L-lysine. Reaction R12427. No gene is listed for this step.
Step 2: [Lipoyl-carrier protein E2]-N6-octanoyl-L-lysine <=> Enzyme N6-(dihydrolipoyl)lysine. [Lipoyl-carrier protein E2]-N6-octanoyl-L-lysine + [Fe-S] cluster scaffold protein carrying a [4Fe-4S]2+ cluster + 2 S-Adenosyl-L-methionine + 2 Reduced [2Fe-2S] ferredoxin + 8 H+ <=> Enzyme N6-(dihydrolipoyl)lysine + [Fe-S] cluster scaffold protein + 2 Hydrogen sulfide + 4 Fe2+ + 2 L-Methionine + 2 5'-Deoxyadenosine + 2 Oxidized [2Fe-2S] ferredoxin (R12423, EC 2.8.1.8). Catalysed by lipoyl synthase: lipA (MW046_07940).
Step 3: From the substrate of step 1: Octanoyl-[acp] <=> [Glycine cleavage system H]-N6-octanoyl-L-lysine. Reaction R12428. No gene is listed for this step.
Step 4: [Glycine cleavage system H]-N6-octanoyl-L-lysine <=> Dihydrolipoylprotein. [Glycine cleavage system H]-N6-octanoyl-L-lysine + [Fe-S] cluster scaffold protein carrying a [4Fe-4S]2+ cluster + 2 S-Adenosyl-L-methionine + 2 Reduced [2Fe-2S] ferredoxin + 8 H+ <=> Dihydrolipoylprotein + [Fe-S] cluster scaffold protein + 2 Hydrogen sulfide + 4 Fe2+ + 2 L-Methionine + 2 5'-Deoxyadenosine + 2 Oxidized [2Fe-2S] ferredoxin (R12424, EC 2.8.1.8). Catalysed by lipoyl synthase: lipA.

[UDP-GalNAcA biosynthesis, UDP-GlcNAc => UDP-GalNAcA (module M01036, partly present)]
Step 1: UDP-N-acetyl-alpha-D-glucosamine <=> UDP-N-acetyl-2-amino-2-deoxy-D-glucuronate. UDP-N-acetyl-alpha-D-glucosamine + 2 NAD+ + H2O <=> UDP-N-acetyl-2-amino-2-deoxy-D-glucuronate + 2 NADH + 2 H+ (R00421, EC 1.1.1.136). Catalysed by UDP-N-acetyl-D-glucosamine/UDP-N-acetyl-D-galactosamine dehydrogenase: MW046_02570.
Step 2: UDP-N-acetyl-2-amino-2-deoxy-D-glucuronate <=> UDP-N-acetyl-D-galactosaminuronic acid. Reaction R08706. No gene is listed for this step.
Step 3: From the substrate of step 1: UDP-N-acetyl-alpha-D-glucosamine <=> UDP-N-acetyl-D-galactosamine. Reaction R00418. No gene is listed for this step.
Step 4: UDP-N-acetyl-D-galactosamine <=> UDP-N-acetyl-D-galactosaminuronic acid. UDP-N-acetyl-D-galactosamine + 2 NAD+ + H2O <=> UDP-N-acetyl-D-galactosaminuronic acid + 2 NADH + 2 H+ (R06894, EC 1.1.1.-). Catalysed by UDP-N-acetyl-D-glucosamine/UDP-N-acetyl-D-galactosamine dehydrogenase: MW046_02570.

[GDP-Man biosynthesis, Man => GDP-Man (module M01015, partly present)]
Step 1: D-Mannose <=> D-Mannose 6-phosphate. Reaction R01326. No gene is listed for this step.
Step 2: D-Mannose 6-phosphate <=> D-Mannose 1-phosphate (R01818, EC 5.4.2.8). Catalysed by phosphomannomutase / phosphoglucomutase: glmM (MW046_06815).
Step 3: D-Mannose 1-phosphate <=> GDP-mannose. GTP + D-Mannose 1-phosphate <=> Diphosphate + GDP-mannose (R00885, EC 2.7.7.13). Catalysed by mannose-1-phosphate guanylyltransferase: MW046_05895.

[Further reactions]
Acetoacetyl-[acp] <=> (3R)-3-Hydroxybutanoyl-[acyl-carrier protein]. (3R)-3-Hydroxybutanoyl-[acyl-carrier protein] + NADP+ <=> Acetoacetyl-[acp] + NADPH + H+ (R04533, EC 1.1.1.100). Catalysed by 3-oxoacyl-[acyl-carrier protein] reductase: fabG (MW046_01995), MW046_02500, MW046_06060, MW046_13510, MW046_18125, MW046_18520.
3-Oxohexanoyl-[acp] <=> (3R)-3-Hydroxyhexanoyl-[acyl-carrier protein]. (3R)-3-Hydroxyhexanoyl-[acyl-carrier protein] + NADP+ <=> 3-Oxohexanoyl-[acp] + NADPH + H+ (R04953, EC 1.1.1.100). Catalysed by 3-oxoacyl-[acyl-carrier protein] reductase: fabG, MW046_02500, MW046_06060, MW046_13510, MW046_18125, MW046_18520.
3-Oxooctanoyl-[acp] <=> (3R)-3-Hydroxyoctanoyl-[acyl-carrier protein]. (3R)-3-Hydroxyoctanoyl-[acyl-carrier protein] + NADP+ <=> 3-Oxooctanoyl-[acp] + NADPH + H+ (R04536, EC 1.1.1.100). Catalysed by 3-oxoacyl-[acyl-carrier protein] reductase: fabG, MW046_02500, MW046_06060, MW046_13510, MW046_18125, MW046_18520.
3-Oxodecanoyl-[acp] <=> (3R)-3-Hydroxydecanoyl-[acyl-carrier protein]. (3R)-3-Hydroxydecanoyl-[acyl-carrier protein] + NADP+ <=> 3-Oxodecanoyl-[acp] + NADPH (R04534, EC 1.1.1.100). Catalysed by 3-oxoacyl-[acyl-carrier protein] reductase: fabG, MW046_02500, MW046_06060, MW046_13510, MW046_18125, MW046_18520.
3-Oxododecanoyl-[acp] <=> (3R)-3-Hydroxydodecanoyl-[acyl-carrier protein]. (3R)-3-Hydroxydodecanoyl-[acyl-carrier protein] + NADP+ <=> 3-Oxododecanoyl-[acp] + NADPH + H+ (R04964, EC 1.1.1.100). Catalysed by 3-oxoacyl-[acyl-carrier protein] reductase: fabG, MW046_02500, MW046_06060, MW046_13510, MW046_18125, MW046_18520.
3-Oxotetradecanoyl-[acp] <=> (3R)-3-Hydroxytetradecanoyl-[acyl-carrier protein]. (3R)-3-Hydroxytetradecanoyl-[acyl-carrier protein] + NADP+ <=> 3-Oxotetradecanoyl-[acp] + NADPH + H+ (R04566, EC 1.1.1.100). Catalysed by 3-oxoacyl-[acyl-carrier protein] reductase: fabG, MW046_02500, MW046_06060, MW046_13510, MW046_18125, MW046_18520.
3-Oxohexadecanoyl-[acp] <=> (3R)-3-Hydroxypalmitoyl-[acyl-carrier protein]. (3R)-3-Hydroxypalmitoyl-[acyl-carrier protein] + NADP+ <=> 3-Oxohexadecanoyl-[acp] + NADPH + H+ (R04543, EC 1.1.1.100). Catalysed by 3-oxoacyl-[acyl-carrier protein] reductase: fabG, MW046_02500, MW046_06060, MW046_13510, MW046_18125, MW046_18520.
(25R)-3alpha,7alpha,12alpha-Trihydroxy-5beta-cholestan-26-oyl-CoA <=> (25S)-3alpha,7alpha,12alpha-Trihydroxy-5beta-cholestan-26-oyl-CoA (R08734, EC 5.1.99.4). Catalysed by alpha-methylacyl-CoA racemase: MW046_13380.
(25R)-3alpha,7alpha-Dihydroxy-5beta-cholestanoyl-CoA <=> (25S)-3alpha,7alpha-Dihydroxy-5beta-cholestanoyl-CoA (R08739, EC 5.1.99.4). Catalysed by alpha-methylacyl-CoA racemase: MW046_13380.
Acetyl-CoA <=> Malonyl-CoA. ATP + Acetyl-CoA + HCO3- <=> ADP + Orthophosphate + Malonyl-CoA (R00742, EC 6.4.1.2). Catalysed by acetyl-CoA/propionyl-CoA/long-chain acyl-CoA carboxylase, biotin carboxylase, biotin carboxyl carrier protein: MW046_02770; acetyl-CoA/propionyl-CoA carboxylase carboxyl transferase subunit: MW046_02000, MW046_02935.
Catechol <=> 2-Hydroxymuconate semialdehyde. Catechol + Oxygen <=> 2-Hydroxymuconate semialdehyde (R00816, EC 1.13.11.2). Catalysed by catechol 2,3-dioxygenase: MW046_04055.
4-Methylcatechol <=> 2-Hydroxy-5-methyl-cis,cis-muconic semialdehyde. 4-Methylcatechol + Oxygen <=> 2-Hydroxy-5-methyl-cis,cis-muconic semialdehyde (R05295, EC 1.13.11.2). Catalysed by catechol 2,3-dioxygenase: MW046_04055.
3-Oxo-OPC8-CoA <=> OPC6-CoA. OPC6-CoA + Acetyl-CoA <=> CoA + 3-Oxo-OPC8-CoA (R07891, EC 2.3.1.16). Catalysed by acetyl-CoA acyltransferase: MW046_02375, MW046_09915.
3-Oxo-OPC6-CoA <=> OPC4-CoA. OPC4-CoA + Acetyl-CoA <=> CoA + 3-Oxo-OPC6-CoA (R07895, EC 2.3.1.16). Catalysed by acetyl-CoA acyltransferase: MW046_02375, MW046_09915.
3-Oxo-OPC4-CoA <=> (+)-7-Isojasmonic acid CoA. (+)-7-Isojasmonic acid CoA + Acetyl-CoA <=> CoA + 3-Oxo-OPC4-CoA (R07899, EC 2.3.1.16). Catalysed by acetyl-CoA acyltransferase: MW046_02375, MW046_09915.
(2S)-Ethylmalonyl-CoA <=> (2R)-Ethylmalonyl-CoA (R09979, EC 5.1.99.1). Catalysed by methylmalonyl-CoA/ethylmalonyl-CoA epimerase: mce.
2-Oxoglutarate <=> L-Glutamate. L-Glutamate + NADP+ + H2O <=> 2-Oxoglutarate + Ammonia + NADPH + H+ (R00248, EC 1.4.1.3). Catalysed by glutamate dehydrogenase (NAD(P)+): MW046_03915, MW046_09980, MW046_11650.
D-Fructose 1,6-bisphosphate <=> D-Fructose 6-phosphate. D-Fructose 1,6-bisphosphate + H2O <=> D-Fructose 6-phosphate + Orthophosphate (R00762, EC 3.1.3.11). Catalysed by fructose-1,6-bisphosphatase I: MW046_06275.
D-Erythrose 4-phosphate + Glycerone phosphate <=> Sedoheptulose 1,7-bisphosphate. Sedoheptulose 1,7-bisphosphate <=> Glycerone phosphate + D-Erythrose 4-phosphate (R01829, EC 4.1.2.13). Catalysed by fructose-bisphosphate aldolase, class I: MW046_06280.
D-Ribose 5-phosphate <=> D-Ribulose 5-phosphate (R01056, EC 5.3.1.6). Catalysed by ribose 5-phosphate isomerase A: rpiA (MW046_09215).
7,8-Dihydroneopterin 3'-triphosphate <=> 7,8-Dihydroneopterin. 7,8-Dihydroneopterin 3'-triphosphate + 3 H2O <=> 7,8-Dihydroneopterin + 3 Orthophosphate (R04620, EC 3.1.3.1). Catalysed by alkaline phosphatase D: MW046_09165, MW046_13200.
7,8-Dihydroneopterin <=> 6-(Hydroxymethyl)-7,8-dihydropterin. 7,8-Dihydroneopterin <=> Glycolaldehyde + 6-(Hydroxymethyl)-7,8-dihydropterin (R03504, EC 4.1.2.25). Catalysed by dihydroneopterin aldolase: MW046_08810.
6-(Hydroxymethyl)-7,8-dihydropterin <=> 6-Hydroxymethyl-7,8-dihydropterin diphosphate. ATP + 6-(Hydroxymethyl)-7,8-dihydropterin <=> AMP + 6-Hydroxymethyl-7,8-dihydropterin diphosphate (R03503, EC 2.7.6.3). Catalysed by 2-amino-4-hydroxy-6-hydroxymethyldihydropteridine diphosphokinase: MW046_05805.
6-(Hydroxymethyl)-7,8-dihydropterin <=> Dihydropteroate. 6-(Hydroxymethyl)-7,8-dihydropterin + 4-Aminobenzoate <=> Dihydropteroate + H2O (R03066, EC 2.5.1.15). Catalysed by dihydropteroate synthase: folP (MW046_05800); dihydrofolate synthase / dihydropteroate synthase: folP (MW046_11535), folP (MW046_16050).
6-Hydroxymethyl-7,8-dihydropterin diphosphate <=> Dihydropteroate. 6-Hydroxymethyl-7,8-dihydropterin diphosphate + 4-Aminobenzoate <=> Diphosphate + Dihydropteroate (R03067, EC 2.5.1.15). Catalysed by dihydropteroate synthase: folP; dihydrofolate synthase / dihydropteroate synthase: folP.
Dihydropteroate <=> Dihydrofolate. ATP + Dihydropteroate + L-Glutamate <=> ADP + Orthophosphate + Dihydrofolate (R02237, EC 6.3.2.12). Catalysed by dihydrofolate synthase / dihydropteroate synthase: folP.
Geranylgeranyl diphosphate <=> Prephytoene diphosphate. 2 Geranylgeranyl diphosphate <=> Diphosphate + Prephytoene diphosphate (R02065, EC 2.5.1.32). Catalysed by 15-cis-phytoene synthase: MW046_14475.
Prephytoene diphosphate <=> 15-cis-Phytoene. Prephytoene diphosphate <=> Diphosphate + 15-cis-Phytoene (R04218, EC 2.5.1.32). Catalysed by 15-cis-phytoene synthase: MW046_14475.
(5S,6S)-6-Amino-5-hydroxycyclohexa-1,3-diene-1-carboxylate <=> (1R,6S)-6-Amino-5-oxocyclohex-2-ene-1-carboxylate (R09707, EC 5.3.3.17). Catalysed by trans-2,3-dihydro-3-hydroxyanthranilate isomerase: MW046_08855.
5-Oxopentanoate <=> Glutarate. 5-Oxopentanoate + NAD+ + H2O <=> Glutarate + NADH + H+ (R02401, EC 1.2.1.20). Catalysed by succinate-semialdehyde dehydrogenase / glutarate-semialdehyde dehydrogenase: MW046_11415.
Glutaryl-CoA <=> Crotonoyl-CoA. Glutaryl-CoA + Electron-transferring flavoprotein <=> Crotonoyl-CoA + Reduced electron-transferring flavoprotein + CO2 (R02488, EC 1.3.8.6). Catalysed by glutaryl-CoA dehydrogenase: MW046_08465.
alpha-D-Glucose 6-phosphate <=> beta-D-Glucose 6-phosphate (R02739, EC 5.3.1.9). Catalysed by glucose-6-phosphate isomerase: MW046_05365.
L-Glutamate <=> L-Glutamyl-tRNA(Glu). tRNA(Glu) + L-Glutamate + ATP <=> L-Glutamyl-tRNA(Glu) + Diphosphate + AMP (R05578, EC 6.1.1.17). Catalysed by glutamyl-tRNA synthetase: MW046_03725.
2-Phosphoglycolate <=> Glycolate. 2-Phosphoglycolate + H2O <=> Glycolate + Orthophosphate (R01334, EC 3.1.3.18). Catalysed by phosphoglycolate phosphatase: MW046_00820, MW046_03325, MW046_18670; phosphoglycolate phosphatase: MW046_11175.
Glyoxylate + L-Glutamate <=> 2-Oxoglutarate + Glycine. Glycine + 2-Oxoglutarate <=> Glyoxylate + L-Glutamate (R00372, EC 2.6.1.44). Catalysed by alanine-glyoxylate transaminase / serine-glyoxylate transaminase / serine-pyruvate transaminase: MW046_03290.
Glyoxylate <=> Glycine. L-Alanine + Glyoxylate <=> Pyruvate + Glycine (R00369, EC 2.6.1.44). Catalysed by alanine-glyoxylate transaminase / serine-glyoxylate transaminase / serine-pyruvate transaminase: MW046_03290.
3-Ketoglutaryl-[acp] methyl ester <=> 3-Hydroxyglutaryl-[acp] methyl ester. 3-Ketoglutaryl-[acp] methyl ester + NADPH + H+ <=> 3-Hydroxyglutaryl-[acp] methyl ester + NADP+ (R10116, EC 1.1.1.100). Catalysed by 3-oxoacyl-[acyl-carrier protein] reductase: fabG, MW046_02500, MW046_06060, MW046_13510, MW046_18125, MW046_18520.
3-Ketopimeloyl-[acp] methyl ester <=> 3-Hydroxypimeloyl-[acp] methyl ester. 3-Ketopimeloyl-[acp] methyl ester + NADPH + H+ <=> 3-Hydroxypimeloyl-[acp] methyl ester + NADP+ (R10120, EC 1.1.1.100). Catalysed by 3-oxoacyl-[acyl-carrier protein] reductase: fabG, MW046_02500, MW046_06060, MW046_13510, MW046_18125, MW046_18520.
Uridine <=> alpha-D-Ribose 1-phosphate. Uridine + Orthophosphate <=> Uracil + alpha-D-Ribose 1-phosphate (R01876, EC 2.4.2.3). Catalysed by uridine phosphorylase: MW046_09560.
Guanosine <=> alpha-D-Ribose 1-phosphate. Guanosine + Orthophosphate <=> Guanine + alpha-D-Ribose 1-phosphate (R02147, EC 2.4.2.15). Catalysed by guanosine phosphorylase: MW046_02680.
alpha-D-Ribose 1-phosphate <=> D-Ribose 1,5-bisphosphate. alpha-D-Ribose 1-phosphate + ATP <=> D-Ribose 1,5-bisphosphate + ADP (R13089, EC 2.7.1.239). Catalysed by alpha-D-ribose-1-phosphate 5-kinase (ATP): MW046_02675.
beta-D-Glucuronoside <=> D-Glucuronate. H2O + beta-D-Glucuronoside <=> D-Glucuronate + Alcohol (R01478, EC 3.2.1.31). Catalysed by beta-glucuronidase: MW046_16230.
Xylitol <=> D-Xylulose. Xylitol + NAD+ <=> D-Xylulose + NADH + H+ (R01896, EC 1.1.1.14). Catalysed by L-iditol 2-dehydrogenase: MW046_12915, MW046_17515, MW046_17985.
4-Methylbenzyl alcohol <=> p-Tolualdehyde. 4-Methylbenzyl alcohol + NAD+ <=> p-Tolualdehyde + NADH + H+ (R05282, EC 1.1.1.90). Catalysed by aryl-alcohol dehydrogenase: MW046_13645.
2-Methylbenzyl alcohol <=> 2-Methylbenzaldehyde. 2-Methylbenzyl alcohol + NAD+ <=> 2-Methylbenzaldehyde + NADH + H+ (R05348, EC 1.1.1.90). Catalysed by aryl-alcohol dehydrogenase: MW046_13645.
3-Methylbenzyl alcohol <=> 3-Methylbenzaldehyde. 3-Methylbenzyl alcohol + NAD+ <=> 3-Methylbenzaldehyde + NADH + H+ (R05347, EC 1.1.1.90). Catalysed by aryl-alcohol dehydrogenase: MW046_13645.
(GlcA)2 (GlcNAc)1 (S)1 <=> (GlcA)1 (GlcNAc)1 (S)1. G13040 + H2O <=> G09660 + D-Glucuronate (R07818, EC 3.2.1.31). Catalysed by beta-glucuronidase: MW046_16230.
Phenylacetic acid <=> Phenylacetyl-CoA. ATP + Phenylacetic acid + CoA <=> AMP + Diphosphate + Phenylacetyl-CoA (R02539, EC 6.2.1.30). Catalysed by phenylacetate-CoA ligase: MW046_03310.
Phenylacetyl-CoA <=> 2-(1,2-Epoxy-1,2-dihydrophenyl)acetyl-CoA. Phenylacetyl-CoA + Oxygen + NADPH + H+ <=> 2-(1,2-Epoxy-1,2-dihydrophenyl)acetyl-CoA + H2O + NADP+ (R09838, EC 1.14.13.149). Catalysed by ring-1,2-phenylacetyl-CoA epoxidase subunit PaaA: paaA (MW046_04220); ring-1,2-phenylacetyl-CoA epoxidase subunit PaaB: MW046_04215; ring-1,2-phenylacetyl-CoA epoxidase subunit PaaC: paaC (MW046_04210).
(3S)-3-Hydroxyadipyl-CoA <=> 3-Oxoadipyl-CoA. (3S)-3-Hydroxyadipyl-CoA + NAD+ <=> 3-Oxoadipyl-CoA + NADH + H+ (R06941, EC 1.1.1.157). Catalysed by 3-hydroxybutyryl-CoA dehydrogenase: MW046_06285.
3-Oxoadipyl-CoA <=> Succinyl-CoA. Succinyl-CoA + Acetyl-CoA <=> CoA + 3-Oxoadipyl-CoA (R00829, EC 2.3.1.16). Catalysed by acetyl-CoA acyltransferase: MW046_02375, MW046_09915.
L-Leucine <=> 4-Methyl-2-oxopentanoate. L-Leucine + 2-Oxoglutarate <=> 4-Methyl-2-oxopentanoate + L-Glutamate (R01090, EC 2.6.1.42). Catalysed by branched-chain amino acid aminotransferase: MW046_10810, MW046_11895.
3-Methylbutanoyl-CoA <=> 3-Methylcrotonyl-CoA. 3-Methylbutanoyl-CoA + FAD <=> 3-Methylcrotonyl-CoA + FADH2 (R04095, EC 1.3.8.7). Catalysed by acyl-CoA dehydrogenase: MW046_00105, MW046_14705, MW046_17765.
Oxaloacetate <=> L-Aspartate. L-Aspartate + 2-Oxoglutarate <=> Oxaloacetate + L-Glutamate (R00355, EC 2.6.1.1). Catalysed by aspartate aminotransferase: MW046_05570, MW046_06925.
cis-2,3-Dihydro-2,3-dihydroxybiphenyl <=> Biphenyl-2,3-diol. cis-2,3-Dihydro-2,3-dihydroxybiphenyl + NAD+ <=> Biphenyl-2,3-diol + NADH + H+ (R05239, EC 1.3.1.56). Catalysed by cis-2,3-dihydrobiphenyl-2,3-diol dehydrogenase: MW046_15100.
cis-2,3-Dihydro-2,3-dihydroxy-4'-chlorobiphenyl <=> 2,3-Dihydroxy-4'-chlorobiphenyl. cis-2,3-Dihydro-2,3-dihydroxy-4'-chlorobiphenyl + NAD+ <=> 2,3-Dihydroxy-4'-chlorobiphenyl + NADH + H+ (R05241, EC 1.3.1.56). Catalysed by cis-2,3-dihydrobiphenyl-2,3-diol dehydrogenase: MW046_15100.
5-Formyl-5,6,7,8-tetrahydromethanopterin <=> 5,10-Methenyltetrahydromethanopterin. 5,10-Methenyltetrahydromethanopterin + H2O <=> 5-Formyl-5,6,7,8-tetrahydromethanopterin + H+ (R03464, EC 3.5.4.27). Catalysed by methenyltetrahydromethanopterin cyclohydrolase: mch (MW046_11205).
5,10-Methylenetetrahydromethanopterin <=> 5-Methyl-5,6,7,8-tetrahydromethanopterin. 5,10-Methylenetetrahydromethanopterin + Reduced coenzyme F420 <=> 5-Methyl-5,6,7,8-tetrahydromethanopterin + Coenzyme F420 (R04464, EC 1.5.98.2). Catalysed by 5,10-methylenetetrahydromethanopterin reductase: MW046_10005.
N-Acetyl-L-citrulline <=> L-Citrulline. N-Acetyl-L-citrulline + H2O <=> Acetate + L-Citrulline (R09107, EC 3.5.1.16). Catalysed by acetylornithine deacetylase: MW046_07325.
Indoleglycerol phosphate <=> Indole. Indoleglycerol phosphate <=> Indole + D-Glyceraldehyde 3-phosphate (R02340, EC 4.2.1.20). Catalysed by tryptophan synthase alpha chain: trpA; tryptophan synthase beta chain: trpB.
7,8-Dihydroneopterin 3'-triphosphate <=> 6-Carboxy-5,6,7,8-tetrahydropterin. 7,8-Dihydroneopterin 3'-triphosphate + H2O <=> 6-Carboxy-5,6,7,8-tetrahydropterin + Acetaldehyde + Triphosphate (R09959, EC 4.1.2.50). Catalysed by 6-pyruvoyltetrahydropterin/6-carboxytetrahydropterin synthase: MW046_12415, MW046_15200.
6-Carboxy-5,6,7,8-tetrahydropterin <=> 7-Carboxy-7-carbaguanine. 6-Carboxy-5,6,7,8-tetrahydropterin <=> 7-Carboxy-7-carbaguanine + Ammonia (R10002, EC 4.3.99.3). Catalysed by 7-carboxy-7-deazaguanine synthase: MW046_15205.
7-Carboxy-7-carbaguanine <=> 7-Cyano-7-carbaguanine. 2 ATP + Ammonia + 7-Carboxy-7-carbaguanine <=> 2 AMP + 2 Diphosphate + 7-Cyano-7-carbaguanine (R09978, EC 6.3.4.20). Catalysed by 7-cyano-7-deazaguanine synthase: queC (MW046_15210).
Acetate <=> Acetyl-CoA. ATP + Acetate + CoA <=> AMP + Diphosphate + Acetyl-CoA (R00235, EC 6.2.1.1). Catalysed by acetyl-CoA synthetase: acs (MW046_02815), MW046_06180, MW046_17885.
IMP <=> Inosine. IMP + H2O <=> Inosine + Orthophosphate (R01126, EC 3.1.3.5). Catalysed by 5'/3'-nucleotidase: surE (MW046_00260).
AMP <=> Adenosine. AMP + H2O <=> Adenosine + Orthophosphate (R00183, EC 3.1.3.5). Catalysed by 5'/3'-nucleotidase: surE.
2-trans,6-trans-Farnesal <=> Farnesoic acid. 2-trans,6-trans-Farnesal + NAD+ + H2O <=> Farnesoic acid + NADH + H+ (R08146, EC 1.2.1.3). Catalysed by aldehyde dehydrogenase (NAD+): MW046_09770, MW046_09775, MW046_10220, MW046_13800, MW046_15215, MW046_18255.
7,8-Diaminononanoate <=> Dethiobiotin. ATP + 7,8-Diaminononanoate + CO2 <=> ADP + Orthophosphate + Dethiobiotin (R03182, EC 6.3.3.3). Catalysed by dethiobiotin synthetase: bioD.
Urate <=> 5-Hydroxyisourate. Urate + Oxygen + H2O <=> 5-Hydroxyisourate + Hydrogen peroxide (R02106, EC 1.7.3.3). Catalysed by urate oxidase / 2-oxo-4-hydroxy-4-carboxy-5-ureidoimidazoline decarboxylase: pucL (MW046_18160).
5-Hydroxyisourate <=> 5-Hydroxy-2-oxo-4-ureido-2,5-dihydro-1H-imidazole-5-carboxylate. 5-Hydroxyisourate + H2O <=> 5-Hydroxy-2-oxo-4-ureido-2,5-dihydro-1H-imidazole-5-carboxylate (R06601, EC 3.5.2.17). Catalysed by 5-hydroxyisourate hydrolase: uraH (MW046_18155).
5-Hydroxy-2-oxo-4-ureido-2,5-dihydro-1H-imidazole-5-carboxylate <=> (S)-Allantoin. 5-Hydroxy-2-oxo-4-ureido-2,5-dihydro-1H-imidazole-5-carboxylate <=> (S)-Allantoin + CO2 (R06604, EC 4.1.1.97). Catalysed by 2-oxo-4-hydroxy-4-carboxy-5-ureidoimidazoline decarboxylase: uraD (MW046_18165); urate oxidase / 2-oxo-4-hydroxy-4-carboxy-5-ureidoimidazoline decarboxylase: pucL.
2,5-Dihydroxypyridine <=> N-Formylmaleamic acid. 2,5-Dihydroxypyridine + Oxygen <=> N-Formylmaleamic acid (R09125, EC 1.13.11.9). Catalysed by 2,5-dihydroxypyridine 5,6-dioxygenase: MW046_15080.
Maleic acid <=> Fumarate (R01087, EC 5.2.1.1). Catalysed by maleate isomerase: MW046_16730.
L-Threonine <=> 2-Oxobutanoate. L-Threonine <=> 2-Oxobutanoate + Ammonia (R00996, EC 4.3.1.19). Catalysed by threonine dehydratase: ilvA, MW046_12980.
L-Cystathionine <=> L-Cysteine. L-Cystathionine + H2O <=> L-Cysteine + Ammonia + 2-Oxobutanoate (R01001, EC 4.4.1.1). Catalysed by cystathionine gamma-lyase: MW046_17030.
7,8-Dihydroneopterin 3'-triphosphate <=> 6-Pyruvoyltetrahydropterin. 7,8-Dihydroneopterin 3'-triphosphate <=> 6-Pyruvoyltetrahydropterin + Triphosphate (R04286, EC 4.2.3.12). Catalysed by 6-pyruvoyltetrahydropterin/6-carboxytetrahydropterin synthase: MW046_12415, MW046_15200.
L-Tyrosine <=> Tyramine. L-Tyrosine <=> Tyramine + CO2 (R00736, EC 4.1.1.25). Catalysed by tyrosine decarboxylase / aspartate 1-decarboxylase: mfnA (MW046_07175).
Ammonia <=> L-Glutamine. ATP + L-Glutamate + Ammonia <=> ADP + Orthophosphate + L-Glutamine (R00253, EC 6.3.1.2). Catalysed by glutamine synthetase: glnA (MW046_04170), MW046_15305.
Very-long-chain acyl-CoA <=> Very-long-chain alpha-carboxyacyl-CoA. ATP + Very-long-chain acyl-CoA + HCO3- <=> ADP + Orthophosphate + Very-long-chain alpha-carboxyacyl-CoA (R13256, EC 6.4.1.-). Catalysed by acetyl-CoA/propionyl-CoA/long-chain acyl-CoA carboxylase, biotin carboxylase, biotin carboxyl carrier protein: MW046_02770.
(2R)-O-Phospho-3-sulfolactate <=> (2R)-3-Sulfolactate. (2R)-O-Phospho-3-sulfolactate + H2O <=> (2R)-3-Sulfolactate + Orthophosphate (R05789, EC 3.1.3.71). Catalysed by 2-phosphosulfolactate phosphatase: MW046_17755.
(2R)-3-Sulfolactate <=> 3-Sulfopyruvate. (2R)-3-Sulfolactate + NAD+ <=> 3-Sulfopyruvate + NADH + H+ (R07136, EC 1.1.1.37). Catalysed by malate dehydrogenase: MW046_05095.
N-Acetylornithine <=> L-Ornithine. N-Acetylornithine + H2O <=> Acetate + L-Ornithine (R00669, EC 3.5.1.16). Catalysed by acetylornithine deacetylase: MW046_07325.
L-Arginine <=> L-Ornithine + Urea. L-Arginine + H2O <=> L-Ornithine + Urea (R00551, EC 3.5.3.1). Catalysed by arginase: rocF (MW046_09530).
L-Aspartate 4-semialdehyde <=> L-2,4-Diaminobutanoate. L-Glutamate + L-Aspartate 4-semialdehyde <=> 2-Oxoglutarate + L-2,4-Diaminobutanoate (R06977, EC 2.6.1.76). Catalysed by diaminobutyrate-2-oxoglutarate transaminase: MW046_08490.
L-Aspartate <=> beta-Alanine. L-Aspartate <=> beta-Alanine + CO2 (R00489, EC 4.1.1.11). Catalysed by tyrosine decarboxylase / aspartate 1-decarboxylase: mfnA.
D-Galacturonate <=> D-Tagaturonate (R01983, EC 5.3.1.12). Catalysed by glucuronate isomerase: uxaC.
Acetoacetate <=> (R)-3-Hydroxybutanoate. (R)-3-Hydroxybutanoate + NAD+ <=> Acetoacetate + NADH + H+ (R01361, EC 1.1.1.30). Catalysed by 3-hydroxybutyrate dehydrogenase: MW046_01380.
3-Aminopropanal <=> beta-Alanine. 3-Aminopropanal + NAD+ + H2O <=> beta-Alanine + NADH + H+ (R00904, EC 1.2.1.3). Catalysed by aldehyde dehydrogenase (NAD+): MW046_09770, MW046_09775, MW046_10220, MW046_13800, MW046_15215, MW046_18255.
D-Glucose 1-phosphate <=> dTDP-glucose. dTTP + D-Glucose 1-phosphate <=> Diphosphate + dTDP-glucose (R02328, EC 2.7.7.24). Catalysed by glucose-1-phosphate thymidylyltransferase: MW046_08480, MW046_09850, MW046_17735; UDP-N-acetylglucosamine diphosphorylase / glucose-1-phosphate thymidylyltransferase / UDP-N-acetylgalactosamine diphosphorylase / glucosamine-1-phosphate N-acetyltransferase / galactosamine-1-phosphate N-acetyltransferase: MW046_03485.
L-Glutamate + L-Cysteine <=> gamma-L-Glutamyl-L-cysteine. ATP + L-Glutamate + L-Cysteine <=> ADP + Orthophosphate + gamma-L-Glutamyl-L-cysteine (R00894, EC 6.3.2.2). Catalysed by glutamate---cysteine ligase / carboxylate-amine ligase: MW046_01375.
1D-myo-Inositol 3-phosphate <=> myo-Inositol. 1D-myo-Inositol 3-phosphate + H2O <=> myo-Inositol + Orthophosphate (R01187, EC 3.1.3.25). Catalysed by myo-inositol-1(or 4)-monophosphatase: MW046_03600.
N4-Acetylaminobutanal <=> 4-Acetamidobutanoate. N4-Acetylaminobutanal + NAD+ + H2O <=> 4-Acetamidobutanoate + NADH + H+ (R05050, EC 1.2.1.3). Catalysed by aldehyde dehydrogenase (NAD+): MW046_09770, MW046_09775, MW046_10220, MW046_13800, MW046_15215, MW046_18255.
Putrescine <=> gamma-L-Glutamylputrescine. ATP + L-Glutamate + Putrescine <=> ADP + Orthophosphate + gamma-L-Glutamylputrescine (R07414, EC 6.3.1.11). Catalysed by gamma-glutamylputrescine synthase: MW046_08100.
(S)-Malate <=> Pyruvate + CO2. (S)-Malate + NADP+ <=> Pyruvate + CO2 + NADPH + H+ (R00216, EC 1.1.1.40). Catalysed by malate dehydrogenase (oxaloacetate-decarboxylating)(NADP+): MW046_01835, MW046_18215.
Adenylyl sulfate <=> 3'-Phosphoadenylyl sulfate. ATP + Adenylyl sulfate <=> ADP + 3'-Phosphoadenylyl sulfate (R00509, EC 2.7.1.25). Catalysed by adenylylsulfate kinase: cysC (MW046_13770).
3'-Phosphoadenylyl sulfate <=> Sulfite. Thioredoxin + 3'-Phosphoadenylyl sulfate <=> Thioredoxin disulfide + Sulfite + Adenosine 3',5'-bisphosphate (R02021, EC 1.8.4.8). Catalysed by phosphoadenosine phosphosulfate reductase: MW046_05190, MW046_11700.
UDP-alpha-D-galactose <=> UDP-glucose. UDP-glucose <=> UDP-alpha-D-galactose (R00291, EC 5.1.3.2). Catalysed by UDP-glucose 4-epimerase: MW046_10055.
2,5-Dioxopentanoate <=> 2-Oxoglutarate. 2,5-Dioxopentanoate + NADP+ + H2O <=> 2-Oxoglutarate + NADPH + H+ (R00264, EC 1.2.1.26, 1.2.1.3). Catalysed by aldehyde dehydrogenase (NAD+): MW046_09770, MW046_09775, MW046_10220, MW046_13800, MW046_15215, MW046_18255; 2,5-dioxopentanoate dehydrogenase: MW046_12175, MW046_13580.
L-Proline <=> (S)-1-Pyrroline-5-carboxylate. L-Proline + Quinone <=> (S)-1-Pyrroline-5-carboxylate + Hydroquinone (R01253, EC 1.5.5.2). Catalysed by proline dehydrogenase: MW046_05280.
GMP <=> Guanosine. GMP + H2O <=> Guanosine + Orthophosphate (R01227, EC 3.1.3.5). Catalysed by 5'/3'-nucleotidase: surE.
